Oxford Tomato Core Model (corihart/Thesis_code): tRNA charging pathway
Organism: an organism or community that the file does not name
40 reactions.

reaction | equation | compartment | EC | gene rule | PMID
LEUCINE--TRNA-LIGASE-RXN:Leucine--tRNA ligase | 0.35 aATP + LEU_tRNAs + LEU + 0.65 ATP + H+ → Charged LEU tRNAs + AMP + 0.65 PPI + 0.35 aPPI | c_00 | 6.1.1.4 | - | -
ASPARTATE--TRNA-LIGASE-RXN:Aspartate--tRNA ligase | 0.65 ATP + H+ + 0.35 aATP + L-ASPARTATE + ASP_tRNAs → 0.65 PPI + 0.35 aPPI + AMP + Charged ASP tRNAs | c_00 | 6.1.1.12 | - | -
GLUTAMINE--TRNA-LIGASE-RXN:Glutamine--tRNA ligase | H+ + GLN + 0.65 ATP + 0.35 aATP + GLN_tRNAs → 0.35 aPPI + 0.65 PPI + AMP + Charged GLN tRNAs | c_00 | 6.1.1.18 | - | -
GLURS-RXN:Glutamate--tRNA ligase | 0.65 ATP + 0.35 aATP + H+ + GLT + GLT_tRNAs → AMP + 0.65 PPI + 0.35 aPPI + Charged GLT tRNAs | c_00 | 6.1.1.17 | - | -
TRYTOPHAN--TRNA-LIGASE-RXN:Tryptophan--tRNA ligase | TRP + 0.65 ATP + Charged TRP tRNAs + 0.35 aATP → 0.65 PPI + AMP + Charged TRP tRNAs + 0.35 aPPI + H+ | c_00 | 6.1.1.4 | - | -
SERINE--TRNA-LIGASE-RXN:Serine--tRNA ligase | SER_tRNAs + SER + H+ + 0.65 ATP + 0.35 aATP → AMP + 0.65 PPI + 0.35 aPPI + Charged SER tRNAs | c_00 | 6.1.1.11 | - | -
HISTIDINE--TRNA-LIGASE-RXN:Histidine--tRNA ligase | H+ + HIS_tRNAs + 0.35 aATP + HIS + 0.65 ATP → 0.35 aPPI + Charged HIS tRNAs + 0.65 PPI + AMP | c_00 | 6.1.1.21 | - | -
THREONINE--TRNA-LIGASE-RXN:Threonine--tRNA ligase | H+ + 0.65 ATP + THR_tRNAs + 0.35 aATP + THR → 0.35 aPPI + 0.65 PPI + AMP + Charged THR tRNAs | c_00 | 6.1.1.3 | - | -
CYSTEINE--TRNA-LIGASE-RXN:Cysteine--tRNA ligase | 0.35 aATP + CYS + 0.65 ATP + Charged CYS tRNAs → 0.65 PPI + Charged CYS tRNAs + AMP + 0.35 aPPI + H+ | c_00 | 6.1.1.4 | - | -
LYSINE--TRNA-LIGASE-RXN:Lysine--tRNA ligase | H+ + LYS + 0.65 ATP + 0.35 aATP + LYS_tRNAs → 0.65 PPI + AMP + 0.35 aPPI + Charged LYS tRNAs | c_00 | 6.1.1.6 | - | -
ISOLEUCINE--TRNA-LIGASE-RXN:Isoleucine--tRNA ligase | 0.65 ATP + H+ + ILE + ILE_tRNAs + 0.35 aATP → AMP + Charged ILE tRNAs + 0.65 PPI + 0.35 aPPI | c_00 | 6.1.1.5 | - | -
GLYCINE--TRNA-LIGASE-RXN:Glycine--tRNA ligase | GLY_tRNAs + H+ + 0.65 ATP + 0.35 aATP + GLY → AMP + 0.35 aPPI + 0.65 PPI + Charged GLY tRNAs | c_00 | 6.1.1.14 | - | -
ALANINE--TRNA-LIGASE-RXN:Alanine--tRNA ligase | 0.65 ATP + L-ALPHA-ALANINE + 0.35 aATP + H+ + ALA_tRNAs → 0.35 aPPI + Charged ALA tRNAs + AMP + 0.65 PPI | c_00 | 6.1.1.7 | - | -
PHENYLALANINE--TRNA-LIGASE-RXN:Phenylalanine--tRNA ligase | H+ + 0.35 aATP + PHE_tRNAs + 0.65 ATP + PHE → AMP + 0.35 aPPI + Charged PHE tRNAs + 0.65 PPI | c_00 | 6.1.1.20 | - | -
TYROSINE--TRNA-LIGASE-RXN:Tyrosine--tRNA ligase | H+ + TYR + 0.65 ATP + TYR_tRNAs + 0.35 aATP → 0.65 PPI + 0.35 aPPI + Charged TYR tRNAs + AMP | c_00 | 6.1.1.1 | - | -
VALINE--TRNA-LIGASE-RXN:Valine--tRNA ligase | 0.65 ATP + VAL + 0.35 aATP + VAL_tRNAs + H+ → 0.35 aPPI + AMP + 0.65 PPI + Charged VAL tRNAs | c_00 | 6.1.1.9 | - | -
METHIONINE--TRNA-LIGASE-RXN:Methionine--tRNA ligase | 0.65 ATP + MET_tRNAs + 0.35 aATP + MET + H+ → 0.35 aPPI + AMP + Charged MET tRNAs + 0.65 PPI | c_00 | 6.1.1.10 | - | -
PROLINE--TRNA-LIGASE-RXN:Proline--tRNA ligase | Charged PRO tRNAs + PRO + 0.35 aATP + 0.65 ATP → 0.35 aPPI + H+ + AMP + 0.65 PPI + Charged PRO tRNAs | c_00 | 6.1.1.4 | - | -
ASPARAGINE--TRNA-LIGASE-RXN:Asparagine--tRNA ligase | 0.35 aATP + ASN_tRNAs + 0.65 ATP + H+ + ASN → 0.35 aPPI + AMP + Charged ASN tRNAs + 0.65 PPI | c_00 | 6.1.1.22 | - | -
ARGININE--TRNA-LIGASE-RXN:Arginine--tRNA ligase | H+ + ARG_tRNAs + ARG + 0.35 aATP + 0.65 ATP → AMP + 0.35 aPPI + 0.65 PPI + Charged ARG tRNAs | c_00 | 6.1.1.19 | - | -
LEUCINE--TRNA-LIGASE-RXN:Leucine--tRNA ligase | 0.35 aATP + LEU_tRNAs + LEU + 0.65 ATP + H+ → Charged LEU tRNAs + AMP + 0.65 PPI + 0.35 aPPI | c_12 | 6.1.1.4 | - | -
ASPARTATE--TRNA-LIGASE-RXN:Aspartate--tRNA ligase | L-ASPARTATE + ASP_tRNAs + 0.65 ATP + H+ + 0.35 aATP → Charged ASP tRNAs + 0.65 PPI + 0.35 aPPI + AMP | c_12 | 6.1.1.12 | - | -
GLUTAMINE--TRNA-LIGASE-RXN:Glutamine--tRNA ligase | GLN + GLN_tRNAs + H+ + 0.65 ATP + 0.35 aATP → Charged GLN tRNAs + 0.35 aPPI + 0.65 PPI + AMP | c_12 | 6.1.1.18 | - | -
GLURS-RXN:Glutamate--tRNA ligase | 0.65 ATP + 0.35 aATP + H+ + GLT + GLT_tRNAs → AMP + 0.65 PPI + 0.35 aPPI + Charged GLT tRNAs | c_12 | 6.1.1.17 | - | -
TRYTOPHAN--TRNA-LIGASE-RXN:Tryptophan--tRNA ligase | TRP + Charged TRP tRNAs + 0.65 ATP + 0.35 aATP → Charged TRP tRNAs + 0.65 PPI + AMP + 0.35 aPPI + H+ | c_12 | 6.1.1.4 | - | -
SERINE--TRNA-LIGASE-RXN:Serine--tRNA ligase | SER_tRNAs + SER + H+ + 0.65 ATP + 0.35 aATP → Charged SER tRNAs + AMP + 0.65 PPI + 0.35 aPPI | c_12 | 6.1.1.11 | - | -
HISTIDINE--TRNA-LIGASE-RXN:Histidine--tRNA ligase | HIS_tRNAs + HIS + H+ + 0.35 aATP + 0.65 ATP → Charged HIS tRNAs + 0.35 aPPI + 0.65 PPI + AMP | c_12 | 6.1.1.21 | - | -
THREONINE--TRNA-LIGASE-RXN:Threonine--tRNA ligase | H+ + 0.65 ATP + THR_tRNAs + 0.35 aATP + THR → 0.35 aPPI + 0.65 PPI + AMP + Charged THR tRNAs | c_12 | 6.1.1.3 | - | -
CYSTEINE--TRNA-LIGASE-RXN:Cysteine--tRNA ligase | Charged CYS tRNAs + 0.35 aATP + CYS + 0.65 ATP → Charged CYS tRNAs + 0.65 PPI + AMP + 0.35 aPPI + H+ | c_12 | 6.1.1.4 | - | -
LYSINE--TRNA-LIGASE-RXN:Lysine--tRNA ligase | H+ + LYS + 0.65 ATP + 0.35 aATP + LYS_tRNAs → 0.65 PPI + AMP + 0.35 aPPI + Charged LYS tRNAs | c_12 | 6.1.1.6 | - | -
ISOLEUCINE--TRNA-LIGASE-RXN:Isoleucine--tRNA ligase | ILE + 0.65 ATP + H+ + ILE_tRNAs + 0.35 aATP → AMP + Charged ILE tRNAs + 0.65 PPI + 0.35 aPPI | c_12 | 6.1.1.5 | - | -
GLYCINE--TRNA-LIGASE-RXN:Glycine--tRNA ligase | GLY_tRNAs + H+ + 0.65 ATP + 0.35 aATP + GLY → AMP + 0.35 aPPI + 0.65 PPI + Charged GLY tRNAs | c_12 | 6.1.1.14 | - | -
ALANINE--TRNA-LIGASE-RXN:Alanine--tRNA ligase | ALA_tRNAs + 0.65 ATP + L-ALPHA-ALANINE + 0.35 aATP + H+ → Charged ALA tRNAs + 0.35 aPPI + AMP + 0.65 PPI | c_12 | 6.1.1.7 | - | -
PHENYLALANINE--TRNA-LIGASE-RXN:Phenylalanine--tRNA ligase | PHE_tRNAs + H+ + 0.35 aATP + 0.65 ATP + PHE → Charged PHE tRNAs + AMP + 0.35 aPPI + 0.65 PPI | c_12 | 6.1.1.20 | - | -
TYROSINE--TRNA-LIGASE-RXN:Tyrosine--tRNA ligase | TYR_tRNAs + H+ + TYR + 0.65 ATP + 0.35 aATP → Charged TYR tRNAs + 0.65 PPI + 0.35 aPPI + AMP | c_12 | 6.1.1.1 | - | -
VALINE--TRNA-LIGASE-RXN:Valine--tRNA ligase | VAL_tRNAs + 0.65 ATP + VAL + 0.35 aATP + H+ → Charged VAL tRNAs + 0.35 aPPI + AMP + 0.65 PPI | c_12 | 6.1.1.9 | - | -
METHIONINE--TRNA-LIGASE-RXN:Methionine--tRNA ligase | 0.65 ATP + MET_tRNAs + 0.35 aATP + MET + H+ → 0.35 aPPI + AMP + Charged MET tRNAs + 0.65 PPI | c_12 | 6.1.1.10 | - | -
PROLINE--TRNA-LIGASE-RXN:Proline--tRNA ligase | Charged PRO tRNAs + PRO + 0.35 aATP + 0.65 ATP → Charged PRO tRNAs + 0.35 aPPI + H+ + AMP + 0.65 PPI | c_12 | 6.1.1.4 | - | -
ASPARAGINE--TRNA-LIGASE-RXN:Asparagine--tRNA ligase | 0.35 aATP + ASN_tRNAs + 0.65 ATP + H+ + ASN → 0.35 aPPI + AMP + Charged ASN tRNAs + 0.65 PPI | c_12 | 6.1.1.22 | - | -
ARGININE--TRNA-LIGASE-RXN:Arginine--tRNA ligase | H+ + ARG_tRNAs + ARG + 0.35 aATP + 0.65 ATP → AMP + 0.35 aPPI + 0.65 PPI + Charged ARG tRNAs | c_12 | 6.1.1.19 | - | -